Histidine metabolism in an organism or community that the file does not name
Subsystem of bin55.mdl (vicru93/Community-scale-metabolic-modelling-in-AD), a genome-scale metabolic model of an organism or community that the file does not name. It holds 14 reactions and 26 genes.
The model file names no subsystems; reactions are grouped by the subsystem or pathway that their identifiers have in BiGG, VMH, KEGG or MetaCyc, so a group may be only a fragment of its pathway.

- ATP + PRPP → PPi + H+ + Phosphoribosyl-ATP in the cytosol. 1-(5-phospho-D-ribosyl)-ATP:diphosphate phospho-alpha-D-ribosyl-transferase (EC 2.4.2.17), encoded by bin55.fa_assembly.RAST.CDS.1200.
- H2O + Phosphoribosyl-ATP → PPi + 2 H+ + Phosphoribosyl-AMP in the cytosol. Phosphoribosyl-ATP pyrophosphohydrolase (EC 3.6.1.31), encoded by bin55.fa_assembly.RAST.CDS.1750 and bin55.fa_assembly.RAST.CDS.941.
- H2O + Phosphoribosyl-AMP ⇌ phosphoribosylformiminoaicar-phosphate in the cytosol. 1-(5-phospho-D-ribosyl)-AMP 1,6-hydrolase (EC 3.5.4.19), encoded by bin55.fa_assembly.RAST.CDS.1750 and bin55.fa_assembly.RAST.CDS.941.
- H+ + phosphoribosylformiminoaicar-phosphate ⇌ phosphoribulosylformimino-AICAR-phosphate in the cytosol. N-(5'-Phospho-D-ribosylformimino)-5-amino-1- (5''-phospho-D-ribosyl)-4-imidazolecarboxamide ketol-isomerase (EC 5.3.1.16), encoded by bin55.fa_assembly.RAST.CDS.1752 and bin55.fa_assembly.RAST.CDS.939_mRNA and bin55.fa_assembly.RAST.CDS.1752_mRNA and bin55.fa_assembly.RAST.CDS.939.
- L-Glutamine + phosphoribulosylformimino-AICAR-phosphate → L-Glutamate + 2 H+ + D-erythro-imidazol-glycerol-phosphate + AICAR in the cytosol. Imidazole-glycerol-3-phosphate synthase (EC 2.4.2.-, 4.1.3.-, 4.3.2.10), encoded by bin55.fa_assembly.RAST.CDS.940 and bin55.fa_assembly.RAST.CDS.940_mRNA and bin55.fa_assembly.RAST.CDS.1203 and bin55.fa_assembly.RAST.CDS.1751 and bin55.fa_assembly.RAST.CDS.1203_mRNA and bin55.fa_assembly.RAST.CDS.1751_mRNA.
- L-Glutamate + 5-Formiminotetrahydrofolate ⇌ Tetrahydrofolate + N-Formimino-L-glutamate in the cytosol. 5-Formiminotetrahydrofolate:L-glutamate N-formiminotransferase (EC 2.1.2.5), encoded by bin55.fa_assembly.RAST.CDS.1798 or bin55.fa_assembly.RAST.CDS.1798.
- L-Glutamate + imidazole acetol-phosphate → 2-Oxoglutarate + L-histidinol-phosphate in the cytosol. 5-Amino-2-oxopentanoate:2-oxoglutarate aminotransferase (EC 2.6.1.9), no gene assigned.
- H2O + L-histidinol-phosphate → Phosphate + L-Histidinol in the cytosol. L-Histidinol-phosphate phosphohydrolase (EC 3.1.3.15), encoded by bin55.fa_assembly.RAST.CDS.893_mRNA and bin55.fa_assembly.RAST.CDS.893.
- NAD + L-Histidinol ⇌ NADH + H+ + L-Histidinal in the cytosol. L-Histidinol:NAD+ oxidoreductase (EC 1.1.1.23), encoded by bin55.fa_assembly.RAST.CDS.1201 and bin55.fa_assembly.RAST.CDS.1201_mRNA.
- H2O + NAD + L-Histidinal → NADH + 2 H+ + L-Histidine in the cytosol. L-Histidinal:NAD+ oxidoreductase (EC 1.1.1.23), encoded by bin55.fa_assembly.RAST.CDS.1201 and bin55.fa_assembly.RAST.CDS.1201_mRNA.
- D-erythro-imidazol-glycerol-phosphate → H2O + imidazole acetol-phosphate in the cytosol. D-erythro-1-(Imidazol-4-yl)glycerol 3-phosphate hydro-lyase (EC 4.2.1.19), encoded by bin55.fa_assembly.RAST.CDS.1202_mRNA and bin55.fa_assembly.RAST.CDS.1202.
- H2O + H+ + 4-Imidazolone-5-propanoate → N-Formimino-L-glutamate in the cytosol. 4-imidazolone-5-propanoate amidohydrolase (EC 3.5.2.7), encoded by bin55.fa_assembly.RAST.CDS.1799 and bin55.fa_assembly.RAST.CDS.1799_mRNA.
- H2O + NAD + Imidazole acetaldehyde → NADH + 2 H+ + 4-Imidazoleacetate in the cytosol. Imidazole acetaldehyde:NAD+ oxidoreductase (EC 1.2.1.3), encoded by bin55.fa_assembly.RAST.CDS.2168 and bin55.fa_assembly.RAST.CDS.2168_mRNA.
- H+ + 4-Imidazolone-5-propanoate ⇌ H2O + Urocanate in the cytosol. 4,5-Dihydro-4-oxo-5-imidazolepropanoate hydro-lyase (EC 4.2.1.49), encoded by bin55.fa_assembly.RAST.CDS.1797_mRNA and bin55.fa_assembly.RAST.CDS.1797.